A KEGG organism pathway
Organism: Streptomyces sp. CMC78 (Prokaryotes > Bacteria > Actinomycetota > Streptomyces)
Derived from the reference map by orthology, which does not show that the pathway is active here.
Only part of this genome's gene assignments is listed here.

[Reactions]
* Long-chain trans-2-enoyl-[acyl-carrier protein] => Long-chain acyl-[acyl-carrier protein]. Long-chain acyl-[acyl-carrier protein] + NAD+ <=> Long-chain trans-2-enoyl-[acyl-carrier protein] + NADH + H+ (R13261, EC 1.3.1.118). Catalysed by meromycolic acid enoyl-[acyl-carrier protein] reductase: fabI (SCMC78_59560).
* Very-long-chain trans-2-enoyl-[acyl-carrier protein] => Very-long-chain acyl-[acyl-carrier protein]. Very-long-chain acyl-[acyl-carrier protein] + NAD+ <=> Very-long-chain trans-2-enoyl-[acyl-carrier protein] + NADH + H+ (R13265, EC 1.3.1.118). Catalysed by meromycolic acid enoyl-[acyl-carrier protein] reductase: fabI.
* Ultra-long-chain mono-unsaturated trans-2-enoyl-[acyl-carrier protein] => Ultra-long-chain mono-unsaturated acyl-[acyl-carrier protein]. Ultra-long-chain mono-unsaturated acyl-[acyl-carrier protein] + NAD+ <=> Ultra-long-chain mono-unsaturated trans-2-enoyl-[acyl-carrier protein] + NADH + H+ (R13269, EC 1.3.1.118). Catalysed by meromycolic acid enoyl-[acyl-carrier protein] reductase: fabI.
* Ultra-long-chain di-unsaturated trans-2-enoyl-[acyl-carrier protein] => Ultra-long-chain di-unsaturated acyl-[acyl-carrier protein]. Ultra-long-chain di-unsaturated acyl-[acyl-carrier protein] + NAD+ <=> Ultra-long-chain di-unsaturated trans-2-enoyl-[acyl-carrier protein] + NADH + H+ (R13273, EC 1.3.1.118). Catalysed by meromycolic acid enoyl-[acyl-carrier protein] reductase: fabI.

Name of this pathway: Mycolic acid biosynthesis - Streptomyces sp. CMC78
KEGG pathway stcm00074
Class: Metabolism > Lipid metabolism
